One subsystem of EMBL GEMs Bacteroides vulgatus ATCC 8482, a genome-scale metabolic model of Bacteroides vulgatus ATCC 8482: 89 reactions and 82 genes.
The model file names no subsystems; reactions are grouped by the subsystem or pathway that their identifiers have in BiGG, VMH, KEGG or MetaCyc, so a group may be only a fragment of its pathway.

reaction | equation | compartment | EC | gene rule | PMID
3-hydroxycinnamate hydroxylase | 3-hydroxycinnamic acid + H+ + Nicotinamide adenine dinucleotide - reduced + O2 => 2,3-dihydroxicinnamic acid + H2O + Nicotinamide adenine dinucleotide | cytosol | 1.14.13.127 | - | -
2,3-dihydroxycinnamate 1,2-dioxygenase | 2,3-dihydroxicinnamic acid + O2 => H+ + 2-hydroxy-6-ketononatrienedioate | cytosol | 1.13.11.16 | - | -
2-hydroxy-6-ketononotrienedioate hydrolase | H2O + 2-hydroxy-6-ketononatrienedioate => Fumarate + H+ + 2-Oxopent-4-enoate | cytosol | 3.7.1.14 | - | -
5-dehydro-D-gluconate reductase | 5-Dehydro-D-gluconate + H+ + Nicotinamide adenine dinucleotide phosphate - reduced <=> D-Gluconate + Nicotinamide adenine dinucleotide phosphate | cytosol | 1.1.1.69 | BVU_RS05595 [WP_011965043_1] | -
Arabinose-5-phosphate isomerase | D-Ribulose 5-phosphate <=> D-Arabinose 5-phosphate | cytosol | 5.3.1.13 | BVU_RS06425 [WP_005838734_1] | -
N-acetylmuramate 6-phosphate hydrolase | N-acetylmuramate 6-phosphate + H2O => N-Acetyl-D-glucosamine 6-phosphate + D-Lactate | cytosol | 4.2.1.126 | murQ [WP_011965654_1] | -
N-acetylglucosamine-6-phosphate deacetylase | N-Acetyl-D-glucosamine 6-phosphate + H2O => Acetate + D-Glucosamine 6-phosphate | cytosol | 3.5.1.25 | nagA [WP_005840408_1] or nagA [WP_011964604_1] | -
Glucosamine-6-phosphate deaminase | D-Glucosamine 6-phosphate + H2O => D-Fructose 6-phosphate + Ammonium | cytosol | 3.5.99.6 | BVU_RS20660 [WP_005839709_1] or nagB [WP_005839711_1] | -
Mannose-6-phosphate isomerase | D-Mannose 6-phosphate <=> D-Fructose 6-phosphate | cytosol | 5.3.1.8 | BVU_RS20240 [WP_005847156_1] or BVU_RS08655 [WP_005849416_1] or BVU_RS19785 [WP_005851496_1] or BVU_RS19675 [WP_012055949_1] | -
N-acetylmannosamine 6-phosphate epimerase | N-Acetyl-D-mannosamine 6-phosphate <=> N-Acetyl-D-glucosamine 6-phosphate | cytosol | 5.1.3.9 | - | -
N-Acetylneuraminate lyase | N-Acetylneuraminate => N-Acetyl-D-mannosamine + Pyruvate | cytosol | 4.1.3.3 | BVU_RS20640 [WP_005839718_1] | -
N-acetyl-D-mannosamine kinase | N-Acetyl-D-mannosamine + ATP => N-Acetyl-D-mannosamine 6-phosphate + ADP + H+ | cytosol | 2.7.1.60 | - | -
Altronate hydrolase | D-Altronate => 2-Dehydro-3-deoxy-D-gluconate + H2O | cytosol | 4.2.1.7 | BVU_RS15385 [WP_012055525_1] | -
2-dehydro-3-deoxygluconokinase | 2-Dehydro-3-deoxy-D-gluconate + ATP => 2-Dehydro-3-deoxy-D-gluconate 6-phosphate + ADP + H+ | cytosol | 2.7.1.45 | BVU_RS15395 [WP_005846604_1] | -
L-fucose isomerase | D Arabinose <=> D-Ribulose | cytosol | 5.3.1.3 | fucI [WP_005849650_1] or mutS [WP_005849895_1] | -
L-arabinose isomerase | L-Arabinose <=> L-Ribulose | cytosol | 5.3.1.4 | araA [WP_011965559_1] | -
L-ribulokinase (L-ribulose) | ATP + L-Ribulose => ADP + H+ + L-Ribulose 5-phosphate | cytosol | 2.7.1.16 | BVU_RS11665 [WP_008671064_1] | -
L-ribulose-phosphate 4-epimerase | L-Ribulose 5-phosphate <=> D-Xylulose 5-phosphate | cytosol | 5.1.3.4 | BVU_RS11675 [WP_041174451_1] | -
Butyraldehyde:ferredoxin oxidoreductase | Butanal + H2O + Ferredoxin (oxidized form 4:2) <=> Butyrate (n-C4:0) + 3 H+ + Ferredoxin (reduced form 4:2) | cytosol | - | - | -
Pyruvate synthase | 2-Oxobutanoate + Coenzyme A + Ferredoxin (oxidized form 4:2) <=> CO2 + H+ + Propanoyl-CoA + Ferredoxin (reduced form 4:2) | cytosol | - | - | -
Propanoyl-CoA: succinate CoA-transferase | Propanoyl-CoA + Succinate => Propionate (n-C3:0) + Succinyl-CoA | cytosol | 2.8.3.1 | BVU_RS05880 [WP_005849940_1] | -
Propionate kinase | ADP + Propanoyl phosphate <=> ATP + Propionate (n-C3:0) | cytosol | 2.7.2.15 | BVU_RS02675 [WP_005840688_1] | -
Methylmalonyl-CoA mutase | Succinyl-CoA => (S)-Methylmalonyl-CoA | cytosol | - | scpA [WP_005845696_1] | -
Methylmalonyl-CoA decarboxylase | H+ + (S)-Methylmalonyl-CoA => CO2 + Propanoyl-CoA | cytosol | 4.1.1.9 | - | -
Phosphate acetyltransferase | Phosphate + Propanoyl-CoA => Coenzyme A + Propanoyl phosphate | cytosol | 2.3.1.8 | pta [WP_005840690_1] | -
Methylmalonyl-CoA epimerase | (R)-Methylmalonyl-CoA <=> (S)-Methylmalonyl-CoA | cytosol | 5.1.99.1 | mce [WP_005847427_1] | -
Methylmalonyl-CoA mutase | Succinyl-CoA => (R)-Methylmalonyl-CoA | cytosol | 5.4.99.2 | scpA [WP_005845696_1] or (mutA [WP_005845694_1] and scpA [WP_005845696_1]) | -
3,5-cyclic-nucleotide phosphodiesterase | H2O + Cyclic diguanosine monophosphate => H+ + 5-Phosphoguanylyl(3->5)guanosine | cytosol | - | BVU_RS16015 [WP_012055574_1] or BVU_RS19975 [WP_012055976_1] | -
Deoxyribokinase | ATP + Deoxyribose => 2-Deoxy-D-ribose 5-phosphate + ADP + H+ | cytosol | 2.7.1.15 | BVU_RS13125 [WP_005848170_1] | -
Deoxyribose-phosphate aldolase | 2-Deoxy-D-ribose 5-phosphate => Acetaldehyde + Glyceraldehyde 3-phosphate | cytosol | 4.1.2.4 | deoC [WP_005843926_1] | -
Tagatose-bisphosphate aldolase | D-Tagatose 1,6-biphosphate <=> Dihydroxyacetone phosphate + Glyceraldehyde 3-phosphate | cytosol | 4.1.2.40 | - | -
Alkaline phosphatase | Dihydroxyacetone phosphate + H2O => Dihydroxyacetone + Phosphate | cytosol | 3.1.3.2 | BVU_RS07560 [WP_005845506_1] | -
L-fuculose 1-phosphate aldolase | L-Fuculose 1-phosphate <=> Dihydroxyacetone phosphate + L-Lactaldehyde | cytosol | 4.1.2.17 | - | -
Glycerol-3-phosphate dehydrogenase (NADP) | Glycerol 3-phosphate + Nicotinamide adenine dinucleotide phosphate <=> Dihydroxyacetone phosphate + H+ + Nicotinamide adenine dinucleotide phosphate - reduced | cytosol | 1.1.1.94 | BVU_RS20595 [WP_005839736_1] | -
Rhamnulose-1-phosphate aldolase | L-Rhamnulose 1-phosphate <=> Dihydroxyacetone phosphate + L-Lactaldehyde | cytosol | 4.1.2.19 | rhaD [WP_005841025_1] | -
Lactaldehyde dehydrogenase | H2O + L-Lactaldehyde + Nicotinamide adenine dinucleotide => 2 H+ + L-Lactate + Nicotinamide adenine dinucleotide - reduced | cytosol | 1.2.1.22 | aldA [WP_011965334_1] | -
Lacaldehyde reductase (S-propane-1,2-diol forming) | H+ + L-Lactaldehyde + Nicotinamide adenine dinucleotide - reduced <=> (S)-Propane-1,2-diol + Nicotinamide adenine dinucleotide | cytosol | 1.1.1.77 | fucO [WP_005849825_1] | -
D(-)-tartrate dehydratase | D-tartrate => H2O + Oxaloacetate | cytosol | 4.2.1.81 | BVU_RS09420 [WP_005839827_1] | -
Fatty acid oxidation (Butanoyl-CoA ) | Butanoyl-CoA + Flavin adenine dinucleotide oxidized + H2O + Nicotinamide adenine dinucleotide => Acetoacetyl-CoA + Flavin adenine dinucleotide reduced + H+ + Nicotinamide adenine dinucleotide - reduced | cytosol | - | - | -
L-fucose isomerase | L-Fucose <=> L-fuculose | cytosol | 5.3.1.3 | fucI [WP_005849650_1] | -
L-fuculokinase | ATP + L-fuculose => ADP + L-Fuculose 1-phosphate + H+ | cytosol | 2.7.1.51 | - | -
Beta-fructofuranosidase | H2O + Sucrose 6-phosphate => D-Fructose + D-Glucose 6-phosphate | cytosol | 3.2.1.26 | - | -
Hexokinase (D-fructose:ATP) | ATP + D-Fructose => ADP + D-Fructose 6-phosphate + H+ | cytosol | 2.7.1.4 | BVU_RS08465 [WP_005838670_1] or BVU_RS06430 [WP_005838735_1] | -
Xylose isomerase | D-Glucose <=> D-Fructose | cytosol | 5.3.1.5 | xylA [WP_005851486_1] | -
Phosphoglucomutase | D-Glucose 1-phosphate <=> D-Glucose 6-phosphate | cytosol | 5.4.2.5 | BVU_RS20605 [WP_005839731_1] or BVU_RS13815 [WP_005843274_1] or gpmI [WP_005849646_1] | -
Aldose-1-epimerase | Beta D-Galactose => D-Galactose | periplasm | 5.1.3.3 | BVU_RS11690 [WP_011965561_1] | -
A-galactosidase (melibiose) | H2O + Melibiose => D-Galactose + D-Glucose | cytosol | 3.2.1.22 | BVU_RS14780 [WP_011965820_1] or BVU_RS03740 [WP_041174512_1] | -
Galactokinase | ATP + D-Galactose <=> ADP + Alpha-D-Galactose 1-phosphate + H+ | cytosol | 2.7.1.6 | galK [WP_005846201_1] | -
Galactitol-1-phosphate dehydrogenase | Galactitol 1-phosphate + Nicotinamide adenine dinucleotide <=> H+ + Nicotinamide adenine dinucleotide - reduced + D-Tagatose 6-phosphate | cytosol | 1.1.1.251, 1.1.1. | BVU_RS01130 [WP_005843572_1] | -
Phosphofructokinase | ATP + D-Tagatose 6-phosphate => ADP + H+ + D-Tagatose 1,6-biphosphate | cytosol | 2.7.1.56 | BVU_RS05270 [WP_005844296_1] or pfkA [WP_005845845_1] | -
Glycerol kinase | ATP + Glycerol => ADP + Glycerol 3-phosphate + H+ | cytosol | 2.7.1.30 | BVU_RS01825 [WP_005842351_1] | -
Glucuronate isomerase (D-glucuronate) | D-Glucuronate <=> D-Fructuronate | cytosol | 5.3.1.12 | uxaC [WP_005846562_1] | -
Mannonate oxidoreductase | D-Mannonate + Nicotinamide adenine dinucleotide <=> D-Fructuronate + H+ + Nicotinamide adenine dinucleotide - reduced | cytosol | 1.1.1.57 | - | -
Glucuronate isomerase (D-galacturonate) | D-Galacturonate <=> D-Tagaturonate | cytosol | 5.3.1.12 | uxaC [WP_005846562_1] | -
Tagaturonate reductase | D-Altronate + Nicotinamide adenine dinucleotide <=> H+ + Nicotinamide adenine dinucleotide - reduced + D-Tagaturonate | cytosol | 1.1.1.58 | BVU_RS15500 [WP_005846561_1] | -
Hexokinase (D-mannose:ATP) | ATP + D-Mannose => ADP + H+ + D-Mannose 6-phosphate | cytosol | 2.7.1.7 | - | -
Phosphomannomutase | D-Mannose 1-phosphate <=> D-Mannose 6-phosphate | cytosol | 5.4.2.8 | BVU_RS19070 [WP_005841583_1] or glmM [WP_005842943_1] or BVU_RS20240 [WP_005847156_1] | -
4-hydroxy-2-oxopentanoate aldolase | 4-Hydroxy-2-oxopentanoate => Acetaldehyde + Pyruvate | cytosol | 4.1.3.39 | BVU_RS13385 [WP_011965679_1] | -
Hydroxypyruvate reductase (NADH) | H+ + Hydroxypyruvate + Nicotinamide adenine dinucleotide - reduced => (R)-Glycerate + Nicotinamide adenine dinucleotide | cytosol | 1.1.1.81 | BVU_RS16310 [WP_005843532_1] or BVU_RS12585 [WP_005847434_1] or BVU_RS19600 [WP_005851581_1] or BVU_RS00370 [WP_008670231_1] | -
Ketoinositol reductase | Myo-Inositol + Nicotinamide adenine dinucleotide phosphate <=> H+ + Nicotinamide adenine dinucleotide phosphate - reduced + 2-Inosose | cytosol | - | BVU_RS11610 [WP_005846163_1] | -
B-galactosidase | H2O + Lactose => D-Galactose + D-Glucose | cytosol | 3.2.1.23 | lacZ [WP_011964701_1] or BVU_RS01990 [WP_011964735_1] or BVU_RS08985 [WP_032953521_1] or BVU_RS00920 [WP_041174386_1] or WP_041174403.1 | -
B-galactosidase | H2O + Lactose => D-Galactose + D-Glucose | periplasm | 3.2.1.23 | WP_041174403.1 | -
Lyxose isomerase | L-Lyxose => L-Xylulose | cytosol | 5.3.1.- | BVU_RS03025 [WP_085930143_1] | -
L-xylulokinase | ATP + L-Xylulose => ADP + H+ + L-Xylulose 5-phosphate | cytosol | 2.7.1.53 | - | -
L-xylulose 5-phosphate 3-epimerase | L-Xylulose 5-phosphate => L-Ribulose 5-phosphate | cytosol | 5.1.3.22 | BVU_RS11675 [WP_041174451_1] | -
D-mannonate hydrolyase | D-Mannonate => 2-Dehydro-3-deoxy-D-gluconate + H2O | cytosol | 4.2.1.8 | uxuA [WP_005849805_1] | -
Maltose trehalose isomerase | Trehalose <=> Maltose | cytosol | 5.4.99.16 | BVU_RS06995 [WP_011965162_1] | -
Amylomaltase (maltotriose) | Maltose + Maltotriose => D-Glucose + Maltotetraose | cytosol | 2.4.1.25 | BVU_RS07020 [WP_011965164_1] | -
Amylomaltase (maltotetraose) | Maltose + Maltotetraose => D-Glucose + Maltopentaose | cytosol | 2.4.1.25 | BVU_RS07020 [WP_011965164_1] | -
Amylomaltase (maltopentaose) | Maltose + Maltopentaose => D-Glucose + Maltohexaose | cytosol | 2.4.1.25 | BVU_RS07020 [WP_011965164_1] | -
Amylomaltase (maltohexaose) | Maltose + Maltohexaose => D-Glucose + Maltoheptaose | cytosol | 2.4.1.25 | BVU_RS07020 [WP_011965164_1] | -
Maltodextrin glucosidase (maltoheptaose) | H2O + Maltoheptaose => D-Glucose + Maltohexaose | cytosol | 3.2.1.20 | BVU_RS06995 [WP_011965162_1] or BVU_RS14780 [WP_011965820_1] | -
Maltodextrin glucosidase (maltohexaose) | H2O + Maltohexaose => D-Glucose + Maltopentaose | cytosol | 3.2.1.20 | BVU_RS06995 [WP_011965162_1] or BVU_RS14780 [WP_011965820_1] | -
Maltodextrin glucosidase (maltopentaose) | H2O + Maltopentaose => D-Glucose + Maltotetraose | cytosol | 3.2.1.74 | BVU_RS06995 [WP_011965162_1] or BVU_RS14780 [WP_011965820_1] | -
Maltodextrin glucosidase (maltotetraose) | H2O + Maltotetraose => D-Glucose + Maltotriose | cytosol | - | BVU_RS06995 [WP_011965162_1] or BVU_RS14780 [WP_011965820_1] | -
Maltodextrin glucosidase (maltotriose) | H2O + Maltotriose => D-Glucose + Maltose | cytosol | 3.2.1.20 | BVU_RS06995 [WP_011965162_1] or BVU_RS14780 [WP_011965820_1] | -
2-Oxobutanoate formate lyase | 2-Oxobutanoate + Coenzyme A => Formate + Propanoyl-CoA | cytosol | 2.3.1.54 | pflA [WP_005843429_1] and pflB [WP_005847919_1] | -
Phenylacetate-CoA ligase | ATP + Coenzyme A + Phenylacetic acid => AMP + Phenylacetyl-CoA + Diphosphate | cytosol | 6.2.1.30 | BVU_RS11455 [WP_005846118_1] | -
Phosphoglycolate phosphatase | 2-Phosphoglycolate + H2O => Glycolate + Phosphate | cytosol | 3.1.3.18 | BVU_RS09995 [WP_005845889_1] or BVU_RS13115 [WP_005847345_1] or BVU_RS17120 [WP_012055686_1] or BVU_RS21905 [WP_012055791_1] | -
Glycolate oxidase | Glycolate + Ubiquinone-8 => Glyoxylate + Ubiquinol-8 | cytosol | - | - | -
Glycolate oxidase | 2-Demethylmenaquinone 8 + Glycolate => 2-Demethylmenaquinol 8 + Glyoxylate | cytosol | - | - | -
Ribokinase | ATP + D-Ribose => ADP + H+ + Alpha-D-Ribose 5-phosphate | cytosol | 2.7.1.15 | BVU_RS13125 [WP_005848170_1] or BVU_RS04245 [WP_011964908_1] | -
L-rhamnose isomerase | L-Rhamnose <=> L-Rhamnulose | cytosol | 5.3.1.14 | BVU_RS03025 [WP_085930143_1] | -
Rhamnulokinase | ATP + L-Rhamnulose => ADP + H+ + L-Rhamnulose 1-phosphate | cytosol | 2.7.1.5 | rhaB [WP_011964821_1] | -
Sucrose hydrolyzing enzyme | H2O + Sucrose => D-Fructose + D-Glucose | cytosol | 3.2.1.48 | - | -
Alpha,alpha-trehalase | H2O + Trehalose => 2 D-Glucose | cytosol | 3.2.1.28 | BVU_RS01540 [WP_005845679_1] | -
UDPglucose 4-epimerase | UDPglucose <=> UDPgalactose | cytosol | 5.1.3.2 | BVU_RS03545 [WP_005636862_1] or galE [WP_005841511_1] or BVU_RS04980 [WP_005844402_1] or BVU_RS05505 [WP_011965037_1] | -
Xylose isomerase | D-Xylose <=> D-Xylulose | cytosol | 5.3.1.5 | xylA [WP_005851486_1] | -
Xylulokinase | ATP + D-Xylulose => ADP + H+ + D-Xylulose 5-phosphate | cytosol | 2.7.1.17 | BVU_RS19820 [WP_005843149_1] | -

Subsystem: Alternate Carbon Metabolism